# Cardiolipin Biosynthesis CL(14:0/18:1(9Z)/20:1(11Z)/20:1(11Z)) (SMP0096798, PW097821)

Organism: Drosophila melanogaster
Category: Metabolic

## Summary
Cardiolipin (CL) is an important component of the inner mitochondrial membrane where it constitutes about 20% of the total lipid composition. It is essential for the optimal function of numerous enzymes that are involved in mitochondrial energy metabolism (Wikipedia). Cardiolipin biosynthesis occurs mainly in the mitochondria, but there also exists an alternative synthesis route for CDP-diacylglycerol that takes place in the endoplasmic reticulum. This second route may supplement this pathway. All membrane-localized enzymes are coloured dark green in the image. First, dihydroxyacetone phosphate (or glycerone phosphate) from glycolysis is used by the cytosolic enzyme glycerol-3-phosphate dehydrogenase [NAD(+)] to synthesize sn-glycerol 3-phosphate. Second, the mitochondrial outer membrane enzyme glycerol-3-phosphate acyltransferase esterifies an acyl-group to the sn-1 position of sn-glycerol 3-phosphate to form 1-acyl-sn-glycerol 3-phosphate (lysophosphatidic acid or LPA). Third, the enzyme 1-acyl-sn-glycerol-3-phosphate acyltransferase converts LPA into phosphatidic acid (PA or 1,2-diacyl-sn-glycerol 3-phosphate) by esterifying an acyl-group to the sn-2 position of the glycerol backbone. PA is then transferred to the inner mitochondrial membrane to continue cardiolipin synthesis. Fourth, magnesium-dependent phosphatidate cytidylyltransferase catalyzes the conversion of PA into CDP-diacylglycerol. Fifth, CDP-diacylglycerol--glycerol-3-phosphate 3-phosphatidyltransferase synthesizes phosphatidylglycerophosphate (PGP). Sixth, phosphatidylglycerophosphatase and protein-tyrosine phosphatase dephosphorylates PGP to form phosphatidylglycerol (PG). Last, cardiolipin synthase catalyzes the synthesis of cardiolipin by transferring a phosphatidyl group from a second CDP-diacylglycerol to PG. It requires a divalent metal cation cofactor.

## Proteins
Phosphatidate cytidylyltransferase (CdsA-RA, B6IDT4); BcDNA.GH07066 (mino, Q9Y137); 1-acyl-sn-glycerol-3-phosphate acyltransferase (Agpat1, Q9VYJ4); Glycerol-3-phosphate dehydrogenase [NAD(+)], cytoplasmic (Gpdh, Q9VML0); CDP-diacylglycerol--glycerol-3-phosphate 3-phosphatidyltransferase (PL D, Q9VE36); Phosphatidylglycerophosphatase and protein-tyrosine phosphatase 1 (PTPMT1, Q9VCI6); Probable cardiolipin synthase (CMP-forming) (CLS, Q9VBN4)

## Metabolites
CDP-DG(14:0/18:1(9Z)); CDP-DG(20:1(11Z)/20:1(11Z)); CL(14:0/18:1(9Z)/20:1(11Z)/20:1(11Z)); Coenzyme A; Cytidine monophosphate; Cytidine triphosphate; Dihydroxyacetone phosphate; Glycerol 3-phosphate; Hydrogen Ion; LPA(14:0/0:0); NAD; NADH; Oleoyl-CoA; PA(14:0/18:1(9Z)); PG(14:0/18:1(9Z)); PGP(14:0/18:1(9Z)); Phosphate; Pyrophosphate; Tetradecanoyl-CoA; Water

## Reactions
1. NADH + Dihydroxyacetone phosphate + Hydrogen Ion => NAD + Glycerol 3-phosphate; catalysed by Glycerol-3-phosphate dehydrogenase [NAD(+)], cytoplasmic (Gpdh)
2. Tetradecanoyl-CoA + Glycerol 3-phosphate => Coenzyme A + LPA(14:0/0:0); catalysed by BcDNA.GH07066 (mino)
3. Oleoyl-CoA + LPA(14:0/0:0) => Coenzyme A + PA(14:0/18:1(9Z)); catalysed by 1-acyl-sn-glycerol-3-phosphate acyltransferase (Agpat1)
4. Transport: PA(14:0/18:1(9Z)) [Mitochondrial Outer Membrane] => PA(14:0/18:1(9Z)) [Mitochondrial Inner Membrane]
5. Cytidine triphosphate + PA(14:0/18:1(9Z)) => CDP-DG(14:0/18:1(9Z)) + Pyrophosphate; catalysed by Phosphatidate cytidylyltransferase (CdsA-RA); EC 2.7.7.41
6. CDP-DG(14:0/18:1(9Z)) + Glycerol 3-phosphate => Cytidine monophosphate + PGP(14:0/18:1(9Z)); catalysed by CDP-diacylglycerol--glycerol-3-phosphate 3-phosphatidyltransferase (PL D); EC 2.7.8.5
7. Water + PGP(14:0/18:1(9Z)) => PG(14:0/18:1(9Z)) + Phosphate; catalysed by Phosphatidylglycerophosphatase and protein-tyrosine phosphatase 1 (PTPMT1)
8. PG(14:0/18:1(9Z)) + CDP-DG(20:1(11Z)/20:1(11Z)) => Cytidine monophosphate + CL(14:0/18:1(9Z)/20:1(11Z)/20:1(11Z)); catalysed by Probable cardiolipin synthase (CMP-forming) (CLS)

## Linked pathways
Glycolysis via Dihydroxyacetone phosphate